Faecalibacterium prausnitzii A2-165 (pvilaca/metabolicmodels): Unassigned
Organism: Faecalibacterium prausnitzii
3 reactions.

1. Selenophosphate synthase, EC 2.7.9.3
   ATP + H2O + Selenide → Phosphate + AMP + Selenophosphate  (cytosol)

2. DsbD reductase
   Reduced thioredoxin + fused thiol:disulfide interchange protein (oxidized) → Oxidized thioredoxin + fused thiol:disulfide interchange protein (reduced)  (cytosol)

3. hydrogen peroxide reductase (thioredoxin), EC 1.11.1.15, 1.11.1.16
   Reduced thioredoxin + Hydrogen peroxide → 2 H2O + Oxidized thioredoxin  (cytosol)